One subsystem of model_rhoda_gf2 (baliga-lab/3H11_R12_SynCom), a genome-scale metabolic model of an organism or community that the file does not name: 16 reactions and 19 genes.
The model file names no subsystems; reactions are grouped by the subsystem or pathway that their identifiers have in BiGG, VMH, KEGG or MetaCyc, so a group may be only a fragment of its pathway.

- 2-Oxoglutarate + L-histidinol-phosphate <-> L-Glutamate + imidazole acetol-phosphate in the cytosol. 5-Amino-2-oxopentanoate:2-oxoglutarate aminotransferase (EC 2.6.1.9), encoded by FW510-R12_contig_1_1671.
- H2O + N-Formyl-L-glutamate <-> L-Glutamate + Formate in the cytosol. N-Formyl-L-glutamate amidohydrolase (EC 3.5.1.68), encoded by FW510-R12_contig_1_1456.
- ATP + PRPP -> PPi + H+ + Phosphoribosyl-ATP in the cytosol. 1-(5-phospho-D-ribosyl)-ATP:diphosphate phospho-alpha-D-ribosyl-transferase (EC 2.4.2.17), encoded by FW510-R12_contig_1_1669.
- H2O + Phosphoribosyl-ATP -> PPi + 2 H+ + Phosphoribosyl-AMP in the cytosol. Phosphoribosyl-ATP pyrophosphohydrolase (EC 3.6.1.31), encoded by FW510-R12_contig_1_1676.
- H2O + Phosphoribosyl-AMP <-> phosphoribosylformiminoaicar-phosphate in the cytosol. 1-(5-phospho-D-ribosyl)-AMP 1,6-hydrolase (EC 3.5.4.19), encoded by FW510-R12_contig_1_1676.
- H+ + phosphoribosylformiminoaicar-phosphate <-> phosphoribulosylformimino-AICAR-phosphate in the cytosol. N-(5'-Phospho-D-ribosylformimino)-5-amino-1- (5''-phospho-D-ribosyl)-4-imidazolecarboxamide ketol-isomerase (EC 5.3.1.16), encoded by FW510-R12_contig_1_1674.
- L-Glutamine + phosphoribulosylformimino-AICAR-phosphate -> L-Glutamate + 2 H+ + D-erythro-imidazol-glycerol-phosphate + AICAR in the cytosol. Imidazole-glycerol-3-phosphate synthase (EC 2.4.2.-, 4.1.3.-, 4.3.2.10), encoded by FW510-R12_contig_1_1675 and FW510-R12_contig_1_1673.
- D-erythro-imidazol-glycerol-phosphate -> H2O + imidazole acetol-phosphate in the cytosol. D-erythro-1-(Imidazol-4-yl)glycerol 3-phosphate hydro-lyase (EC 4.2.1.19), encoded by FW510-R12_contig_1_1672.
- H2O + L-histidinol-phosphate -> Phosphate + L-Histidinol in the cytosol. L-Histidinol-phosphate phosphohydrolase (EC 3.1.3.15), encoded by FW510-R12_contig_1_1672 or FW510-R12_contig_1_1155.
- NAD + L-Histidinol <-> NADH + H+ + L-Histidinal in the cytosol. L-Histidinol:NAD+ oxidoreductase (EC 1.1.1.23), encoded by FW510-R12_contig_1_1670.
- H2O + NAD + L-Histidinal -> NADH + 2 H+ + L-Histidine in the cytosol. L-Histidinal:NAD+ oxidoreductase (EC 1.1.1.23), encoded by FW510-R12_contig_1_1670.
- L-Histidine -> NH3 + Urocanate in the cytosol. L-histidine ammonia-lyase (urocanate-forming) (EC 4.3.1.3), encoded by FW510-R12_contig_1_1733 or FW510-R12_contig_1_1599.
- H+ + 4-Imidazolone-5-propanoate <-> H2O + Urocanate in the cytosol. 4,5-Dihydro-4-oxo-5-imidazolepropanoate hydro-lyase (EC 4.2.1.49), encoded by FW510-R12_contig_1_1600 or FW510-R12_contig_1_2445.
- H2O + H+ + 4-Imidazolone-5-propanoate -> N-Formimino-L-glutamate in the cytosol. 4-imidazolone-5-propanoate amidohydrolase (EC 3.5.2.7), encoded by FW510-R12_contig_1_2463.
- H2O + N-Formimino-L-glutamate <-> NH3 + N-Formyl-L-glutamate in the cytosol. N-Formimino-L-glutamate iminohydrolase (EC 3.5.3.13), encoded by FW510-R12_contig_1_2460.
- H2O + NAD + Imidazole acetaldehyde -> NADH + 2 H+ + 4-Imidazoleacetate in the cytosol. Imidazole acetaldehyde:NAD+ oxidoreductase (EC 1.2.1.3), encoded by FW510-R12_contig_1_1235 or FW510-R12_contig_1_253 or FW510-R12_contig_1_76.

Genes: FW510-R12_contig_1_1671, FW510-R12_contig_1_1733, FW510-R12_contig_1_1599, FW510-R12_contig_1_2460, FW510-R12_contig_1_1669, FW510-R12_contig_1_1672, FW510-R12_contig_1_1155, FW510-R12_contig_1_1670, FW510-R12_contig_1_1456, FW510-R12_contig_1_1676, FW510-R12_contig_1_1674, FW510-R12_contig_1_2463, FW510-R12_contig_1_1675, FW510-R12_contig_1_1673, FW510-R12_contig_1_1235, FW510-R12_contig_1_253, FW510-R12_contig_1_76, FW510-R12_contig_1_1600, FW510-R12_contig_1_2445

Subsystem: Histidine metabolism